KBase model GCF_000008165.1: Alanine, aspartate and glutamate metabolism
Organism: Bacillus anthracis str. Sterne
15 reactions and 27 genes.
The model file names no subsystems; reactions are grouped by the subsystem or pathway that their identifiers have in BiGG, VMH, KEGG or MetaCyc, so a group may be only a fragment of its pathway.

1. (S)-1-pyrroline-5-carboxylate:NAD+ oxidoreductase, EC 1.5.1.12
   2 H2O + NAD + 1-Pyrroline-5-carboxylate <=> NADH + L-Glutamate + H+  (cytosol)
   Genes: BAS0295
   KEGG R00707

2. L-glutamine:D-fructose-6-phosphate isomerase (deaminating), EC 2.6.1.16
   L-Glutamine + D-fructose-6-phosphate <=> L-Glutamate + D-Glucosamine phosphate  (cytosol)
   Genes: BAS0160
   KEGG R00768

3. L-Glutamate:NAD+ oxidoreductase (deaminating), EC 1.4.1.2, 1.4.1.3, 1.4.1.4
   H2O + NAD + L-Glutamate <=> NADH + NH3 + 2-Oxoglutarate + H+  (cytosol)
   Genes: BAS1401
   KEGG R00243

4. 4-Aminobutanoate:2-oxoglutarate aminotransferase, EC 2.6.1.19
   2-Oxoglutarate + GABA <=> L-Glutamate + 4-Oxobutanoate  (cytosol)
   Genes: BAS0310 and BAS4324
   KEGG R01648

5. L-Glutamate:ammonia ligase (ADP-forming), EC 6.3.1.2
   ATP + NH3 + L-Glutamate => ADP + Phosphate + L-Glutamine + H+  (cytosol)
   Genes: BAS3549
   KEGG R00253

6. L-Glutamine amidohydrolase, EC 3.5.1.2, 3.5.1.38, 6.3.5.4
   H2O + L-Glutamine => NH3 + L-Glutamate  (cytosol)
   Genes: BAS2932 and BAS0471
   KEGG R00256

7. L-Aspartate:2-oxoglutarate aminotransferase, EC 2.6.1.1
   2-Oxoglutarate + L-Aspartate <=> L-Glutamate + Oxaloacetate  (cytosol)
   Genes: BAS2847 and BAS1454 and BAS3600
   KEGG R00355

8. L-Glutamate:NADP+ oxidoreductase (transaminating), EC 1.4.1.13
   NADP + 2 L-Glutamate <=> NADPH + 2-Oxoglutarate + L-Glutamine + H+  (cytosol)
   Genes: BAS1163 and BAS5124 and BAS2570 and BAS2008 and BAS0498
   KEGG R00114

9. L-Alanine:NAD+ oxidoreductase (deaminating), EC 1.4.1.1
   H2O + NAD + L-Alanine <=> NADH + NH3 + Pyruvate + H+  (cytosol)
   Genes: BAS4521 and BAS0561
   KEGG R00396

10. L-Aspartic acid:oxygen oxidoreductase (deaminating), EC 1.4.3.16, 1.4.3.2
   H2O + O2 + L-Aspartate => NH3 + H2O2 + Oxaloacetate  (cytosol)
   Genes: BAS4327
   KEGG R00357

11. 2-(Nomega-L-arginino)succinate arginine-lyase (fumarate-forming), EC 4.3.2.1
   L-Argininosuccinate <=> L-Arginine + Fumarate  (cytosol)
   Genes: BAS3343 and BAS4527
   KEGG R01086

12. L-Aspartate ammonia-lyase, EC 3.5.1.38, 4.3.1.1
   L-Aspartate <=> NH3 + Fumarate  (cytosol)
   Genes: BAS0576 and BAS2915 and BAS1667
   KEGG R00490

13. L-Aspartate:ammonia ligase (AMP-forming), EC 6.3.1.1, 6.3.5.4
   ATP + NH3 + L-Aspartate => PPi + AMP + 2 H+ + L-Asparagine  (cytosol)
   Genes: BAS1673
   KEGG R00483

14. L-Asparagine amidohydrolase, EC 3.5.1.1, 3.5.1.38
   H2O + L-Asparagine => NH3 + L-Aspartate  (cytosol)
   Genes: BAS1406
   KEGG R00485

15. L-Citrulline:L-aspartate ligase (AMP-forming), EC 6.3.4.5
   ATP + L-Aspartate + Citrulline <=> PPi + AMP + 2 H+ + L-Argininosuccinate  (cytosol)
   Genes: BAS4528
   KEGG R01954

Genes: BAS4327, BAS3343, BAS4527, BAS1673, BAS0160, BAS0295, BAS1401, BAS0310, BAS4324, BAS3549, BAS2932, BAS0471, BAS4521, BAS0561, BAS2847, BAS1454, BAS3600, BAS4528, BAS1163, BAS5124, BAS2570, BAS2008, BAS0498, BAS1406, BAS0576, BAS2915, BAS1667